A KEGG organism pathway
Organism: Rubellicoccus peritrichatus (Prokaryotes > Bacteria > Verrucomicrobiota > Rubellicoccus)
Derived from the reference map by orthology, which does not show that the pathway is active here.

[Reaction sequence 1]
1) L-Glutamate => L-Glutamyl-tRNA(Glu). tRNA(Glu) + L-Glutamate + ATP <=> L-Glutamyl-tRNA(Glu) + Diphosphate + AMP (R05578, EC 6.1.1.17). Catalysed by glutamyl-tRNA synthetase: RZN69_00970, RZN69_13130.
2) L-Glutamyl-tRNA(Glu) => (S)-4-Amino-5-oxopentanoate. L-Glutamyl-tRNA(Glu) + NADPH + H+ <=> (S)-4-Amino-5-oxopentanoate + tRNA(Glu) + NADP+ (R04109, EC 1.2.1.70). Catalysed by glutamyl-tRNA reductase: hemA (RZN69_11700).
3) (S)-4-Amino-5-oxopentanoate => 5-Aminolevulinate. 5-Aminolevulinate <=> (S)-4-Amino-5-oxopentanoate (R02272, EC 5.4.3.8). Catalysed by glutamate-1-semialdehyde 2,1-aminomutase: hemL (RZN69_15145), RZN69_20765.
4) 5-Aminolevulinate => Porphobilinogen. 2 5-Aminolevulinate <=> Porphobilinogen + 2 H2O (R00036, EC 4.2.1.24). Catalysed by porphobilinogen synthase: hemB (RZN69_01500).
5) Porphobilinogen => Hydroxymethylbilane. 4 Porphobilinogen + H2O <=> Hydroxymethylbilane + 4 Ammonia (R00084, EC 2.5.1.61). Catalysed by hydroxymethylbilane synthase: hemC (RZN69_09460).
6) Hydroxymethylbilane => Uroporphyrinogen III. Hydroxymethylbilane <=> Uroporphyrinogen III + H2O (R03165, EC 4.2.1.75). Catalysed by uroporphyrinogen III methyltransferase / synthase: cobA (RZN69_09465).
7) Uroporphyrinogen III => Coproporphyrinogen III. Uroporphyrinogen III <=> Coproporphyrinogen III + 4 CO2 (R03197, EC 4.1.1.37). Catalysed by uroporphyrinogen decarboxylase: hemE (RZN69_05310).
8) Coproporphyrinogen III => Protoporphyrinogen IX. Coproporphyrinogen III + Oxygen <=> Protoporphyrinogen IX + 2 CO2 + 2 H2O (R03220, EC 1.3.3.3). Catalysed by coproporphyrinogen III oxidase: hemF (RZN69_05315). Alternatively: Coproporphyrinogen III + 2 S-Adenosyl-L-methionine <=> Protoporphyrinogen IX + 2 CO2 + 2 L-Methionine + 2 5'-Deoxyadenosine (R06895, EC 1.3.98.3). Catalysed by oxygen-independent coproporphyrinogen III oxidase: RZN69_12075, hemN (RZN69_16500).
9) Protoporphyrinogen IX => Protoporphyrin. Protoporphyrinogen IX + 3 Oxygen <=> Protoporphyrin + 3 Hydrogen peroxide (R03222, EC 1.3.3.4). Catalysed by protoporphyrinogen/coproporphyrinogen III oxidase: hemG (RZN69_13490).
10) Protoporphyrin => Heme. Protoporphyrin + Fe2+ <=> Heme + 2 H+ (R00310, EC 4.98.1.1). Catalysed by protoporphyrin/coproporphyrin ferrochelatase: hemH (RZN69_00015).

[Reaction sequence 2 (genes listed for only part of it)]
1) GTP => Formamidopyrimidine nucleoside triphosphate. GTP + H2O <=> Formamidopyrimidine nucleoside triphosphate (R00428, EC 3.5.4.16). Catalysed by GTP cyclohydrolase IB: folE2 (RZN69_12450).
2) Formamidopyrimidine nucleoside triphosphate => 2,5-Diaminopyrimidine nucleoside triphosphate. Formamidopyrimidine nucleoside triphosphate + H2O <=> 2,5-Diaminopyrimidine nucleoside triphosphate + Formate (R05046, EC 3.5.4.16). Catalysed by GTP cyclohydrolase IB: folE2.
3) 2,5-Diaminopyrimidine nucleoside triphosphate <=> 2,5-Diamino-6-(5'-triphosphoryl-3',4'-trihydroxy-2'-oxopentyl)-amino-4-oxopyrimidine (R05048, EC 3.5.4.16). Catalysed by GTP cyclohydrolase IB: folE2.
4) 2,5-Diamino-6-(5'-triphosphoryl-3',4'-trihydroxy-2'-oxopentyl)-amino-4-oxopyrimidine => 7,8-Dihydroneopterin 3'-triphosphate. 7,8-Dihydroneopterin 3'-triphosphate + H2O <=> 2,5-Diamino-6-(5'-triphosphoryl-3',4'-trihydroxy-2'-oxopentyl)-amino-4-oxopyrimidine (R04639, EC 3.5.4.16). Catalysed by GTP cyclohydrolase IB: folE2.
5) 7,8-Dihydroneopterin 3'-triphosphate => Dihydroneopterin phosphate. Reaction R04638. No gene is listed for this step.
6) Dihydroneopterin phosphate => 7,8-Dihydroneopterin. Reaction R04621. No gene is listed for this step.
  Alternative to steps 5-6: 7,8-Dihydroneopterin 3'-triphosphate => 7,8-Dihydroneopterin. 7,8-Dihydroneopterin 3'-triphosphate + 3 H2O <=> 7,8-Dihydroneopterin + 3 Orthophosphate (R04620, EC 3.1.3.1). Catalysed by alkaline phosphatase: RZN69_07785; alkaline phosphatase D: RZN69_21470, family.
7) 7,8-Dihydroneopterin => 6-(Hydroxymethyl)-7,8-dihydropterin. 7,8-Dihydroneopterin <=> Glycolaldehyde + 6-(Hydroxymethyl)-7,8-dihydropterin (R03504, EC 4.1.2.25). Catalysed by 7,8-dihydroneopterin aldolase/epimerase/oxygenase: folB (RZN69_21290).
8) 6-(Hydroxymethyl)-7,8-dihydropterin => 6-Hydroxymethyl-7,8-dihydropterin diphosphate. ATP + 6-(Hydroxymethyl)-7,8-dihydropterin <=> AMP + 6-Hydroxymethyl-7,8-dihydropterin diphosphate (R03503, EC 2.7.6.3). Catalysed by 2-amino-4-hydroxy-6-hydroxymethyldihydropteridine diphosphokinase: folK (RZN69_21295).
9) From the product of step 7: 6-(Hydroxymethyl)-7,8-dihydropterin => Dihydropteroate. 6-(Hydroxymethyl)-7,8-dihydropterin + 4-Aminobenzoate <=> Dihydropteroate + H2O (R03066, EC 2.5.1.15). Catalysed by dihydropteroate synthase: folP (RZN69_21285).
10) From the product of step 8: 6-Hydroxymethyl-7,8-dihydropterin diphosphate => Dihydropteroate. 6-Hydroxymethyl-7,8-dihydropterin diphosphate + 4-Aminobenzoate <=> Diphosphate + Dihydropteroate (R03067, EC 2.5.1.15). Catalysed by dihydropteroate synthase: folP.
11) Dihydropteroate => Dihydrofolate. ATP + Dihydropteroate + L-Glutamate <=> ADP + Orthophosphate + Dihydrofolate (R02237, EC 6.3.2.12, 6.3.2.17). Catalysed by dihydrofolate synthase / folylpolyglutamate synthase: RZN69_05620.
12) Dihydrofolate <=> Tetrahydrofolate. Tetrahydrofolate + NAD+ <=> Dihydrofolate + NADH + H+ (R00936, EC 1.5.1.3). Catalysed by dihydrofolate reductase: RZN69_03345, RZN69_06415. Alternatively: Tetrahydrofolate + NADP+ <=> Dihydrofolate + NADPH + H+ (R00939, EC 1.5.1.3). Catalysed by dihydrofolate reductase: RZN69_03345, RZN69_06415.

[Reaction sequence 3]
1) L-Aspartate => Iminoaspartate. L-Aspartate + Oxygen <=> Iminoaspartate + Hydrogen peroxide (R00481, EC 1.4.3.16). Catalysed by L-aspartate oxidase: nadB (RZN69_05425).
2) Iminoaspartate => Quinolinate. Quinolinate + 2 H2O + Orthophosphate <=> Iminoaspartate + Glycerone phosphate (R04292, EC 2.5.1.72). Catalysed by quinolinate synthase: nadA (RZN69_17085).
3) Quinolinate => Nicotinate D-ribonucleotide. Nicotinate D-ribonucleotide + Diphosphate + CO2 <=> Quinolinate + 5-Phospho-alpha-D-ribose 1-diphosphate (R03348, EC 2.4.2.19). Catalysed by nicotinate-nucleotide pyrophosphorylase (carboxylating): nadC (RZN69_21525).
4) Nicotinate D-ribonucleotide => Deamino-NAD+. ATP + Nicotinate D-ribonucleotide <=> Diphosphate + Deamino-NAD+ (R03005, EC 2.7.7.18). Catalysed by nicotinate-nucleotide adenylyltransferase: nadD (RZN69_22065).
5) Deamino-NAD+ => NAD+. ATP + Deamino-NAD+ + L-Glutamine + H2O <=> AMP + Diphosphate + NAD+ + L-Glutamate (R00257, EC 6.3.5.1). Catalysed by NAD+ synthase (glutamine-hydrolysing): RZN69_15150.

[Reaction sequence 4]
1) L-Valine <=> 3-Methyl-2-oxobutanoic acid. L-Valine + 2-Oxoglutarate <=> 3-Methyl-2-oxobutanoic acid + L-Glutamate (R01214, EC 2.6.1.42). Catalysed by branched-chain amino acid aminotransferase: ilvE (RZN69_04000).
2) 3-Methyl-2-oxobutanoic acid => 2-Dehydropantoate. 5,10-Methylenetetrahydrofolate + 3-Methyl-2-oxobutanoic acid + H2O <=> Tetrahydrofolate + 2-Dehydropantoate (R01226, EC 2.1.2.11). Catalysed by 3-methyl-2-oxobutanoate hydroxymethyltransferase: panB (RZN69_10255), RZN69_18395.
3) 2-Dehydropantoate => (R)-Pantoate. (R)-Pantoate + NADP+ <=> 2-Dehydropantoate + NADPH + H+ (R02472, EC 1.1.1.169). Catalysed by 2-dehydropantoate 2-reductase: RZN69_09530.
4) New starting compound: L-Aspartate => beta-Alanine. L-Aspartate <=> beta-Alanine + CO2 (R00489, EC 4.1.1.11). Catalysed by aspartate 1-decarboxylase: RZN69_05875.
5) (R)-Pantoate + beta-Alanine => Pantothenate. ATP + (R)-Pantoate + beta-Alanine <=> AMP + Diphosphate + Pantothenate (R02473, EC 6.3.2.1). Catalysed by pantoate--beta-alanine ligase: panC (RZN69_05420).

[Reaction sequence 5]
1) Pantothenate => D-4'-Phosphopantothenate. ATP + Pantothenate <=> ADP + D-4'-Phosphopantothenate (R03018, EC 2.7.1.33). Catalysed by type III pantothenate kinase: RZN69_14705.
2) D-4'-Phosphopantothenate => (R)-4'-Phosphopantothenoyl-L-cysteine. CTP + D-4'-Phosphopantothenate + L-Cysteine <=> CMP + Diphosphate + (R)-4'-Phosphopantothenoyl-L-cysteine (R04231, EC 6.3.2.5). Catalysed by phosphopantothenoylcysteine decarboxylase / phosphopantothenate---cysteine ligase: RZN69_10510.
3) (R)-4'-Phosphopantothenoyl-L-cysteine => Pantetheine 4'-phosphate. (R)-4'-Phosphopantothenoyl-L-cysteine <=> Pantetheine 4'-phosphate + CO2 (R03269, EC 4.1.1.36). Catalysed by phosphopantothenoylcysteine decarboxylase: RZN69_21975; phosphopantothenoylcysteine decarboxylase / phosphopantothenate---cysteine ligase: RZN69_10510.
4) Pantetheine 4'-phosphate => Dephospho-CoA. ATP + Pantetheine 4'-phosphate <=> Diphosphate + Dephospho-CoA (R03035, EC 2.7.7.3). Catalysed by pantetheine-phosphate adenylyltransferase: coaD (RZN69_18355).
5) Dephospho-CoA => CoA. ATP + Dephospho-CoA <=> ADP + CoA (R00130, EC 2.7.1.24). Catalysed by dephospho-CoA kinase: coaE (RZN69_07730).

[Reaction sequence 6]
1) Pimeloyl-[acyl-carrier protein] => 8-Amino-7-oxononanoate. Pimeloyl-[acyl-carrier protein] + L-Alanine <=> 8-Amino-7-oxononanoate + Acyl-carrier protein + CO2 (R10124, EC 2.3.1.47). Catalysed by 8-amino-7-oxononanoate synthase: RZN69_01870.
2) New starting compound: Pimeloyl-CoA => 8-Amino-7-oxononanoate. Pimeloyl-CoA + L-Alanine <=> 8-Amino-7-oxononanoate + CoA + CO2 (R03210, EC 2.3.1.47). Catalysed by 8-amino-7-oxononanoate synthase: RZN69_01870.
3) 8-Amino-7-oxononanoate => 7,8-Diaminononanoate. S-Adenosyl-L-methionine + 8-Amino-7-oxononanoate <=> S-Adenosyl-4-methylthio-2-oxobutanoate + 7,8-Diaminononanoate (R03231, EC 2.6.1.62). Catalysed by adenosylmethionine---8-amino-7-oxononanoate aminotransferase: bioA (RZN69_01885).
4) 7,8-Diaminononanoate => Dethiobiotin. ATP + 7,8-Diaminononanoate + CO2 <=> ADP + Orthophosphate + Dethiobiotin (R03182, EC 6.3.3.3). Catalysed by dethiobiotin synthetase: RZN69_01875.
5) Dethiobiotin => Biotin. Dethiobiotin + Sulfur donor + 2 S-Adenosyl-L-methionine + 2 e- + 2 H+ <=> Biotin + 2 L-Methionine + 2 5'-Deoxyadenosine (R01078, EC 2.8.1.6). Catalysed by biotin synthase: bioB (RZN69_01880).

[Reaction sequence 7]
1) GTP => (8S)-3',8-Cyclo-7,8-dihydroguanosine 5'-triphosphate. GTP + S-Adenosyl-L-methionine + Reduced acceptor <=> (8S)-3',8-Cyclo-7,8-dihydroguanosine 5'-triphosphate + 5'-Deoxyadenosine + L-Methionine + Acceptor (R09394, EC 4.1.99.22). Catalysed by GTP 3',8-cyclase: moaA (RZN69_07290).
2) (8S)-3',8-Cyclo-7,8-dihydroguanosine 5'-triphosphate => Precursor Z. (8S)-3',8-Cyclo-7,8-dihydroguanosine 5'-triphosphate + H2O <=> Precursor Z + Diphosphate (R11372, EC 4.6.1.17). Catalysed by cyclic pyranopterin monophosphate synthase: moaC (RZN69_07310).
3) Precursor Z => Molybdopterin. Precursor Z + 2 Thiocarboxy-[sulfur-carrier protein] <=> Molybdopterin + 2 Sulfur-carrier protein (R09395, EC 2.8.1.12). Catalysed by molybdopterin synthase catalytic subunit: RZN69_07295.
4) Molybdopterin => Adenylated molybdopterin. ATP + Molybdopterin <=> Diphosphate + Adenylated molybdopterin (R09726, EC 2.7.7.75). Catalysed by molybdopterin adenylyltransferase: mog (RZN69_14730).
5) Adenylated molybdopterin => Molybdoenzyme molybdenum cofactor. Adenylated molybdopterin + Molybdate <=> Molybdoenzyme molybdenum cofactor + AMP + H2O (R09735, EC 2.10.1.1). Catalysed by molybdopterin molybdotransferase: RZN69_07315.

[Reaction sequence 8 (genes listed for only part of it)]
1) Malonyl-[acyl-carrier protein] => Malonyl-[acp] methyl ester. S-Adenosyl-L-methionine + Malonyl-[acyl-carrier protein] <=> S-Adenosyl-L-homocysteine + Malonyl-[acp] methyl ester (R09543, EC 2.1.1.197). Catalysed by malonyl-CoA O-methyltransferase: RZN69_01860.
2) Malonyl-[acp] methyl ester => 3-Ketoglutaryl-[acp] methyl ester. Malonyl-[acp] methyl ester + Malonyl-[acyl-carrier protein] <=> 3-Ketoglutaryl-[acp] methyl ester + CO2 + Acyl-carrier protein (R10115, EC 2.3.1.179, 2.3.1.41). Catalysed by 3-oxoacyl-[acyl-carrier-protein] synthase I: RZN69_03540, RZN69_04420; 3-oxoacyl-[acyl-carrier-protein] synthase II: RZN69_06945, fabF (RZN69_21920).
3) 3-Ketoglutaryl-[acp] methyl ester => 3-Hydroxyglutaryl-[acp] methyl ester. 3-Ketoglutaryl-[acp] methyl ester + NADPH + H+ <=> 3-Hydroxyglutaryl-[acp] methyl ester + NADP+ (R10116, EC 1.1.1.100). Catalysed by 3-oxoacyl-[acyl-carrier protein] reductase: RZN69_07510, RZN69_15605, fabG (RZN69_21910).
4) 3-Hydroxyglutaryl-[acp] methyl ester => Enoylglutaryl-[acp] methyl ester. 3-Hydroxyglutaryl-[acp] methyl ester <=> Enoylglutaryl-[acp] methyl ester + H2O (R10117, EC 4.2.1.59). Catalysed by 3-hydroxyacyl-[acyl-carrier-protein] dehydratase: RZN69_13240.
5) Enoylglutaryl-[acp] methyl ester => Glutaryl-[acp] methyl ester. Enoylglutaryl-[acp] methyl ester + NADPH + H+ <=> Glutaryl-[acp] methyl ester + NADP+ (R10118, EC 1.3.1.10). Catalysed by enoyl-[acyl-carrier protein] reductase I: RZN69_13245.
6) Glutaryl-[acp] methyl ester => 3-Ketopimeloyl-[acp] methyl ester. Glutaryl-[acp] methyl ester + Malonyl-[acyl-carrier protein] <=> 3-Ketopimeloyl-[acp] methyl ester + CO2 + Acyl-carrier protein (R10119, EC 2.3.1.179, 2.3.1.41). Catalysed by 3-oxoacyl-[acyl-carrier-protein] synthase I: RZN69_03540, RZN69_04420; 3-oxoacyl-[acyl-carrier-protein] synthase II: RZN69_06945, fabF.
7) 3-Ketopimeloyl-[acp] methyl ester => 3-Hydroxypimeloyl-[acp] methyl ester. 3-Ketopimeloyl-[acp] methyl ester + NADPH + H+ <=> 3-Hydroxypimeloyl-[acp] methyl ester + NADP+ (R10120, EC 1.1.1.100). Catalysed by 3-oxoacyl-[acyl-carrier protein] reductase: RZN69_07510, RZN69_15605, fabG.
8) 3-Hydroxypimeloyl-[acp] methyl ester => Enoylpimeloyl-[acp] methyl ester. 3-Hydroxypimeloyl-[acp] methyl ester <=> Enoylpimeloyl-[acp] methyl ester + H2O (R10121, EC 4.2.1.59). Catalysed by 3-hydroxyacyl-[acyl-carrier-protein] dehydratase: RZN69_13240.
9) Enoylpimeloyl-[acp] methyl ester => Pimeloyl-[acyl-carrier protein] methyl ester. Enoylpimeloyl-[acp] methyl ester + NADPH + H+ <=> Pimeloyl-[acyl-carrier protein] methyl ester + NADP+ (R10122, EC 1.3.1.10). Catalysed by enoyl-[acyl-carrier protein] reductase I: RZN69_13245.
10) Pimeloyl-[acyl-carrier protein] methyl ester => Pimeloyl-[acyl-carrier protein]. Reaction R09725. No gene is listed for this step.

[Reaction sequence 9 (genes listed for only part of it)]
1) GTP => 2,5-Diamino-6-(5-phospho-D-ribosylamino)pyrimidin-4(3H)-one. GTP + 4 H2O <=> Formate + 2,5-Diamino-6-(5-phospho-D-ribosylamino)pyrimidin-4(3H)-one + 2 Orthophosphate (R00425, EC 3.5.4.25). Catalysed by 3,4-dihydroxy 2-butanone 4-phosphate synthase / GTP cyclohydrolase II: ribB (RZN69_06070).
2) 2,5-Diamino-6-(5-phospho-D-ribosylamino)pyrimidin-4(3H)-one => 5-Amino-6-(5'-phosphoribosylamino)uracil. 2,5-Diamino-6-(5-phospho-D-ribosylamino)pyrimidin-4(3H)-one + H2O <=> 5-Amino-6-(5'-phosphoribosylamino)uracil + Ammonia (R03459, EC 3.5.4.26). Catalysed by diaminohydroxyphosphoribosylaminopyrimidine deaminase / 5-amino-6-(5-phosphoribosylamino)uracil reductase: ribD (RZN69_01525).
3) 5-Amino-6-(5'-phosphoribosylamino)uracil => 5-Amino-6-(5'-phospho-D-ribitylamino)uracil. 5-Amino-6-(5'-phospho-D-ribitylamino)uracil + NADP+ <=> 5-Amino-6-(5'-phosphoribosylamino)uracil + NADPH + H+ (R03458, EC 1.1.1.193). Catalysed by diaminohydroxyphosphoribosylaminopyrimidine deaminase / 5-amino-6-(5-phosphoribosylamino)uracil reductase: ribD.
4) 5-Amino-6-(5'-phospho-D-ribitylamino)uracil => 5-Amino-6-(1-D-ribitylamino)uracil. Reaction R07280. No gene is listed for this step.
5) New starting compound: D-Ribulose 5-phosphate => L-3,4-Dihydroxybutan-2-one 4-phosphate. D-Ribulose 5-phosphate <=> L-3,4-Dihydroxybutan-2-one 4-phosphate + Formate (R07281, EC 4.1.99.12). Catalysed by 3,4-dihydroxy 2-butanone 4-phosphate synthase / GTP cyclohydrolase II: ribB.
6) 5-Amino-6-(1-D-ribitylamino)uracil + L-3,4-Dihydroxybutan-2-one 4-phosphate => 6,7-Dimethyl-8-(D-ribityl)lumazine. 5-Amino-6-(1-D-ribitylamino)uracil + L-3,4-Dihydroxybutan-2-one 4-phosphate <=> 6,7-Dimethyl-8-(D-ribityl)lumazine + 2 H2O + Orthophosphate (R04457, EC 2.5.1.78). Catalysed by 6,7-dimethyl-8-ribityllumazine synthase: ribH (RZN69_06075).
7) 6,7-Dimethyl-8-(D-ribityl)lumazine => Riboflavin. 2 6,7-Dimethyl-8-(D-ribityl)lumazine <=> Riboflavin + 5-Amino-6-(1-D-ribitylamino)uracil (R00066, EC 2.5.1.9). Catalysed by riboflavin synthase: RZN69_09310.
8) Riboflavin => FMN. ATP + Riboflavin <=> ADP + FMN (R00549, EC 2.7.1.26). Catalysed by riboflavin kinase / FMN adenylyltransferase: ribF (RZN69_12660).
9) FMN => FAD. ATP + FMN <=> Diphosphate + FAD (R00161, EC 2.7.7.2). Catalysed by riboflavin kinase / FMN adenylyltransferase: ribF.

[Reaction sequence 10 (genes listed for only part of it)]
1) L-Glutamyl-tRNA(Glu) => (S)-4-Amino-5-oxopentanoate. Reaction R04109 (hemA), as in step 2 of reaction sequence 1.
2) (S)-4-Amino-5-oxopentanoate => 5-Aminolevulinate. Reaction R02272 (hemL, RZN69_20765), as in step 3 of reaction sequence 1.
3) 5-Aminolevulinate => Porphobilinogen. Reaction R00036 (hemB), as in step 4 of reaction sequence 1.
4) Porphobilinogen => Hydroxymethylbilane. Reaction R00084 (hemC), as in step 5 of reaction sequence 1.
5) Hydroxymethylbilane => Uroporphyrinogen III. Reaction R03165 (cobA), as in step 6 of reaction sequence 1.
6) Uroporphyrinogen III => Coproporphyrinogen III. Reaction R03197 (hemE), as in step 7 of reaction sequence 1.
7) Coproporphyrinogen III => Coproporphyrin III. Coproporphyrinogen III + 3 Oxygen <=> Coproporphyrin III + 3 Hydrogen peroxide (R04178, EC 1.3.3.15). Catalysed by protoporphyrinogen/coproporphyrinogen III oxidase: hemG.
8) Coproporphyrin III => Fe-coproporphyrin III. Fe-coproporphyrin III + 2 H+ <=> Coproporphyrin III + Fe2+ (R11329, EC 4.99.1.9). Catalysed by protoporphyrin/coproporphyrin ferrochelatase: hemH.
9) Fe-coproporphyrin III => Heme. Reaction R11522. No gene is listed for this step.

[Reaction sequence 11]
1) L-Glutamine => Carbamoyl phosphate. 2 ATP + L-Glutamine + HCO3- + H2O <=> 2 ADP + Orthophosphate + L-Glutamate + Carbamoyl phosphate (R00575, EC 6.3.5.5). Catalysed by carbamoyl-phosphate synthase large subunit: carB (RZN69_20875); carbamoyl-phosphate synthase small subunit: carA (RZN69_15220).
2) Carbamoyl phosphate => N-Carbamoyl-L-aspartate. Carbamoyl phosphate + L-Aspartate <=> Orthophosphate + N-Carbamoyl-L-aspartate (R01397, EC 2.1.3.2). Catalysed by aspartate carbamoyltransferase catalytic subunit: RZN69_10240.
3) N-Carbamoyl-L-aspartate => (S)-Dihydroorotate. (S)-Dihydroorotate + H2O <=> N-Carbamoyl-L-aspartate (R01993, EC 3.5.2.3). Catalysed by dihydroorotase: RZN69_10235, pyrC (RZN69_13840).
4) (S)-Dihydroorotate => Orotate. (S)-Dihydroorotate + Fumarate <=> Orotate + Succinate (R01867, EC 1.3.98.1). Catalysed by dihydroorotate dehydrogenase (fumarate): RZN69_07820. Alternatively: (S)-Dihydroorotate + Quinone <=> Orotate + Hydroquinone (R01868, EC 1.3.5.2). Catalysed by dihydroorotate dehydrogenase: RZN69_15380.
5) Orotate + 5-Phospho-alpha-D-ribose 1-diphosphate => Orotidine 5'-phosphate. Orotidine 5'-phosphate + Diphosphate <=> Orotate + 5-Phospho-alpha-D-ribose 1-diphosphate (R01870, EC 2.4.2.10). Catalysed by orotate phosphoribosyltransferase: pyrE (RZN69_03085).
6) Orotidine 5'-phosphate => UMP. Orotidine 5'-phosphate <=> UMP + CO2 (R00965, EC 4.1.1.23). Catalysed by orotidine-5'-phosphate decarboxylase: pyrF (RZN69_04235).

[Reaction sequence 12 (genes listed for only part of it)]
1) Chorismate <=> Isochorismate (R01717, EC 5.4.4.2). Catalysed by menaquinone-specific isochorismate synthase: RZN69_15940.
2) Isochorismate => 2-Succinyl-5-enolpyruvyl-6-hydroxy-3-cyclohexene-1-carboxylate. Isochorismate + 2-Oxoglutarate <=> 2-Succinyl-5-enolpyruvyl-6-hydroxy-3-cyclohexene-1-carboxylate + CO2 (R08165, EC 2.2.1.9). Catalysed by 2-succinyl-5-enolpyruvyl-6-hydroxy-3-cyclohexene-1-carboxylate synthase: menD (RZN69_15935).
3) 2-Succinyl-5-enolpyruvyl-6-hydroxy-3-cyclohexene-1-carboxylate => (1R,6R)-6-Hydroxy-2-succinylcyclohexa-2,4-diene-1-carboxylate. Reaction R08166. No gene is listed for this step.
4) (1R,6R)-6-Hydroxy-2-succinylcyclohexa-2,4-diene-1-carboxylate => 2-Succinylbenzoate. 2-Succinylbenzoate + H2O <=> (1R,6R)-6-Hydroxy-2-succinylcyclohexa-2,4-diene-1-carboxylate (R04031, EC 4.2.1.113). Catalysed by o-succinylbenzoate synthase: menC (RZN69_03595).
5) 2-Succinylbenzoate => 2-Succinylbenzoyl-CoA. ATP + 2-Succinylbenzoate + CoA <=> AMP + Diphosphate + 2-Succinylbenzoyl-CoA (R04030, EC 6.2.1.26). Catalysed by o-succinylbenzoate---CoA ligase: RZN69_03590.
6) 2-Succinylbenzoyl-CoA => 1,4-Dihydroxy-2-naphthoyl-CoA. 2-Succinylbenzoyl-CoA <=> 1,4-Dihydroxy-2-naphthoyl-CoA + H2O (R07263, EC 4.1.3.36). Catalysed by naphthoate synthase: menB (RZN69_15930).
7) 1,4-Dihydroxy-2-naphthoyl-CoA => 1,4-Dihydroxy-2-naphthoate. Reaction R07262. No gene is listed for this step.
8) 1,4-Dihydroxy-2-naphthoate + all-trans-Polyprenyl diphosphate => Demethylmenaquinol. all-trans-Polyprenyl diphosphate + 1,4-Dihydroxy-2-naphthoate <=> Demethylmenaquinol + Diphosphate + CO2 (R10757, EC 2.5.1.74). Catalysed by 1,4-dihydroxy-2-naphthoate polyprenyltransferase: RZN69_08995.
9) Demethylmenaquinol => Menaquinol. Demethylmenaquinol + S-Adenosyl-L-methionine <=> Menaquinol + S-Adenosyl-L-homocysteine (R09736, EC 2.1.1.163). Catalysed by demethylmenaquinone methyltransferase / 2-methoxy-6-polyprenyl-1,4-benzoquinol methylase: RZN69_04370, ubiE (RZN69_12570).

[Reaction sequence 13 (genes listed for only part of it)]
1) Sulfur-carrier protein => Adenylyl-[sulfur-carrier protein]. Reaction R07459. No gene is listed for this step.
2) Adenylyl-[sulfur-carrier protein] => Thiocarboxy-[sulfur-carrier protein]. Reaction R07461. No gene is listed for this step.
3) New starting compound: L-Tyrosine => Iminoglycine. L-Tyrosine + S-Adenosyl-L-methionine + Reduced acceptor <=> Iminoglycine + 4-Cresol + 5'-Deoxyadenosine + L-Methionine + Acceptor (R10246, EC 4.1.99.19). Catalysed by 2-iminoacetate synthase: thiH (RZN69_07055).
4) 1-Deoxy-D-xylulose 5-phosphate + Iminoglycine + Thiocarboxy-[sulfur-carrier protein] => 2-[(2R,5Z)-2-Carboxy-4-methylthiazol-5(2H)-ylidene]ethyl phosphate. 1-Deoxy-D-xylulose 5-phosphate + Iminoglycine + Thiocarboxy-[sulfur-carrier protein] <=> 2-[(2R,5Z)-2-Carboxy-4-methylthiazol-5(2H)-ylidene]ethyl phosphate + Sulfur-carrier protein + 2 H2O (R10247, EC 2.8.1.10). Catalysed by thiazole synthase: RZN69_07060.
5) 2-[(2R,5Z)-2-Carboxy-4-methylthiazol-5(2H)-ylidene]ethyl phosphate => 2-(2-Carboxy-4-methylthiazol-5-yl)ethyl phosphate. Reaction R09977. No gene is listed for this step.
6) New starting compound: Aminoimidazole ribotide => 4-Amino-2-methyl-5-(phosphooxymethyl)pyrimidine. Aminoimidazole ribotide + S-Adenosyl-L-methionine <=> 4-Amino-2-methyl-5-(phosphooxymethyl)pyrimidine + 5'-Deoxyadenosine + L-Methionine + Formate + CO (R03472, EC 4.1.99.17). Catalysed by phosphomethylpyrimidine synthase: thiC (RZN69_11240).
7) 4-Amino-2-methyl-5-(phosphooxymethyl)pyrimidine => 4-Amino-5-hydroxymethyl-2-methylpyrimidine diphosphate. ATP + 4-Amino-2-methyl-5-(phosphooxymethyl)pyrimidine <=> ADP + 4-Amino-5-hydroxymethyl-2-methylpyrimidine diphosphate (R04509, EC 2.7.4.7). Catalysed by hydroxymethylpyrimidine/phosphomethylpyrimidine kinase: thiD (RZN69_18925).
8) 4-Amino-5-hydroxymethyl-2-methylpyrimidine diphosphate + 2-(2-Carboxy-4-methylthiazol-5-yl)ethyl phosphate => Thiamin monophosphate. 4-Amino-5-hydroxymethyl-2-methylpyrimidine diphosphate + 2-(2-Carboxy-4-methylthiazol-5-yl)ethyl phosphate <=> Thiamin monophosphate + Diphosphate + CO2 (R10712, EC 2.5.1.3). Catalysed by thiamine-phosphate pyrophosphorylase: thiE (RZN69_02310).
9) Thiamin monophosphate => Thiamin diphosphate. ATP + Thiamin monophosphate <=> ADP + Thiamin diphosphate (R00617, EC 2.7.4.16). Catalysed by thiamine-monophosphate kinase: thiL (RZN69_10220).

[Reaction sequence 14 (genes listed for only part of it)]
1) D-Erythrose 4-phosphate <=> 4-Phospho-D-erythronate. Reaction R01825. No gene is listed for this step.
2) 4-Phospho-D-erythronate <=> 2-Oxo-3-hydroxy-4-phosphobutanoate. Reaction R04210. No gene is listed for this step.
3) 2-Oxo-3-hydroxy-4-phosphobutanoate <=> O-Phospho-4-hydroxy-L-threonine. Reaction R05085. No gene is listed for this step.
4) O-Phospho-4-hydroxy-L-threonine => 2-Amino-3-oxo-4-phosphonooxybutyrate. O-Phospho-4-hydroxy-L-threonine + NAD+ <=> 2-Amino-3-oxo-4-phosphonooxybutyrate + NADH + H+ (R05681, EC 1.1.1.262). Catalysed by 4-hydroxythreonine-4-phosphate dehydrogenase: pdxA (RZN69_06105).
5) 2-Amino-3-oxo-4-phosphonooxybutyrate => 3-Amino-2-oxopropyl phosphate. 2-Amino-3-oxo-4-phosphonooxybutyrate <=> 3-Amino-2-oxopropyl phosphate + CO2 (R07406, EC 1.1.1.262). Catalysed by 4-hydroxythreonine-4-phosphate dehydrogenase: pdxA.
6) 3-Amino-2-oxopropyl phosphate => Pyridoxine phosphate. 3-Amino-2-oxopropyl phosphate + 1-Deoxy-D-xylulose 5-phosphate <=> Pyridoxine phosphate + Orthophosphate + 2 H2O (R05838, EC 2.6.99.2). Catalysed by pyridoxine 5-phosphate synthase: RZN69_05545.
7) Pyridoxine phosphate => Pyridoxal phosphate. Pyridoxine phosphate + Oxygen <=> Hydrogen peroxide + Pyridoxal phosphate (R00278, EC 1.4.3.5). Catalysed by pyridoxamine 5'-phosphate oxidase: pdxH (RZN69_04910).

[Reaction sequence 15 (genes listed for only part of it)]
1) IMP => N6-(1,2-Dicarboxyethyl)-AMP. GTP + IMP + L-Aspartate <=> GDP + Orthophosphate + N6-(1,2-Dicarboxyethyl)-AMP (R01135, EC 6.3.4.4). Catalysed by adenylosuccinate synthase: RZN69_03915.
2) N6-(1,2-Dicarboxyethyl)-AMP => AMP. N6-(1,2-Dicarboxyethyl)-AMP <=> Fumarate + AMP (R01083, EC 4.3.2.2). Catalysed by adenylosuccinate lyase: purB (RZN69_16275).
3) AMP => ADP. Reaction R00127 or R00333. No gene is listed for this step.
4) ADP => ATP. ATP + NDP <=> ADP + Nucleoside triphosphate (R00331, EC 2.7.4.6). Catalysed by nucleoside-diphosphate kinase: ndk (RZN69_04020).

[Reaction sequence 16 (genes listed for only part of it)]
1) UMP <=> UDP. ATP + UMP <=> ADP + UDP (R00158, EC 2.7.4.22). Catalysed by uridylate kinase: pyrH (RZN69_15320).
2) UDP <=> UTP. ATP + UDP <=> ADP + UTP (R00156, EC 2.7.4.6). Catalysed by nucleoside-diphosphate kinase: ndk.
3) UTP => CTP. Reaction R00571 or R00573. No gene is listed for this step.
4) CTP <=> CDP. ATP + CDP <=> ADP + CTP (R00570, EC 2.7.4.6). Catalysed by nucleoside-diphosphate kinase: ndk.

[Reaction sequence 17 (genes listed for only part of it)]
1) Tetrahydrofolate => 5,10-Methylenetetrahydrofolate. 5,10-Methylenetetrahydrofolate + Glycine + H2O <=> Tetrahydrofolate + L-Serine (R00945, EC 2.1.2.1). Catalysed by glycine hydroxymethyltransferase: glyA (RZN69_07970).
2) 5,10-Methylenetetrahydrofolate <=> 5,10-Methenyltetrahydrofolate. 5,10-Methylenetetrahydrofolate + NADP+ <=> 5,10-Methenyltetrahydrofolate + NADPH (R01220, EC 1.5.1.5). Catalysed by methylenetetrahydrofolate dehydrogenase (NADP+) / methenyltetrahydrofolate cyclohydrolase: folD (RZN69_01045).
3) 5,10-Methenyltetrahydrofolate <=> 10-Formyltetrahydrofolate. 5,10-Methenyltetrahydrofolate + H2O <=> 10-Formyltetrahydrofolate + H+ (R01655, EC 3.5.4.9). Catalysed by methylenetetrahydrofolate dehydrogenase (NADP+) / methenyltetrahydrofolate cyclohydrolase: folD.
4) 10-Formyltetrahydrofolate => Tetrahydrofolate. Reaction R00943. No gene is listed for this step.

[Reaction sequence 18 (genes listed for only part of it)]
1) Octanoyl-[acp] => [Lipoyl-carrier protein E2]-N6-octanoyl-L-lysine. Reaction R12427. No gene is listed for this step.
2) [Lipoyl-carrier protein E2]-N6-octanoyl-L-lysine => Enzyme N6-(dihydrolipoyl)lysine. [Lipoyl-carrier protein E2]-N6-octanoyl-L-lysine + [Fe-S] cluster scaffold protein carrying a [4Fe-4S]2+ cluster + 2 S-Adenosyl-L-methionine + 2 Reduced [2Fe-2S] ferredoxin + 8 H+ <=> Enzyme N6-(dihydrolipoyl)lysine + [Fe-S] cluster scaffold protein + 2 Hydrogen sulfide + 4 Fe2+ + 2 L-Methionine + 2 5'-Deoxyadenosine + 2 Oxidized [2Fe-2S] ferredoxin (R12423, EC 2.8.1.8). Catalysed by lipoyl synthase: lipA (RZN69_18785).
3) From the substrate of step 1: Octanoyl-[acp] => [Glycine cleavage system H]-N6-octanoyl-L-lysine. Octanoyl-[acp] + Glycine cleavage system H <=> [Glycine cleavage system H]-N6-octanoyl-L-lysine + Acyl-carrier protein (R12428, EC 2.3.1.181). Catalysed by lipoyl(octanoyl) transferase: RZN69_19320.
4) [Glycine cleavage system H]-N6-octanoyl-L-lysine => Dihydrolipoylprotein. [Glycine cleavage system H]-N6-octanoyl-L-lysine + [Fe-S] cluster scaffold protein carrying a [4Fe-4S]2+ cluster + 2 S-Adenosyl-L-methionine + 2 Reduced [2Fe-2S] ferredoxin + 8 H+ <=> Dihydrolipoylprotein + [Fe-S] cluster scaffold protein + 2 Hydrogen sulfide + 4 Fe2+ + 2 L-Methionine + 2 5'-Deoxyadenosine + 2 Oxidized [2Fe-2S] ferredoxin (R12424, EC 2.8.1.8). Catalysed by lipoyl synthase: lipA.

[Further reactions]
  Uroporphyrinogen III => Precorrin 2. 2 S-Adenosyl-L-methionine + Uroporphyrinogen III <=> 2 S-Adenosyl-L-homocysteine + Precorrin 2 (R03194, EC 2.1.1.107). Catalysed by uroporphyrinogen III methyltransferase / synthase: cobA.
  Chorismate <=> 4-Hydroxybenzoate. 4-Hydroxybenzoate + Pyruvate <=> Chorismate (R01302, EC 4.1.3.40). Catalysed by chorismate lyase / 3-hydroxybenzoate synthase: RZN69_04390.
  2-Methoxy-6-all-trans-polyprenyl-1,4-benzoquinol => 5-Methoxy-2-methyl-3-(all-trans-polyprenyl)benzene-1,4-diol. S-Adenosyl-L-methionine + 2-Methoxy-6-all-trans-polyprenyl-1,4-benzoquinol <=> S-Adenosyl-L-homocysteine + 5-Methoxy-2-methyl-3-(all-trans-polyprenyl)benzene-1,4-diol (R09737, EC 2.1.1.201). Catalysed by demethylmenaquinone methyltransferase / 2-methoxy-6-polyprenyl-1,4-benzoquinol methylase: RZN69_04370, ubiE.
  Cob(II)yrinate a,c diamide => Adenosyl cobyrinate a,c diamide. 2 ATP + 2 Cob(II)yrinate a,c diamide + [Reduced NADPH---hemoprotein reductase] <=> 2 Triphosphate + 2 Adenosyl cobyrinate a,c diamide + [Oxidized NADPH---hemoprotein reductase] (R12184, EC 2.5.1.17). Catalysed by cob(I)alamin adenosyltransferase: RZN69_05250, RZN69_11830.
  D-Fructose 6-phosphate => D-Mannose 6-phosphate. D-Mannose 6-phosphate <=> D-Fructose 6-phosphate (R00772, EC 5.3.1.8). Catalysed by mannose-6-phosphate isomerase: RZN69_00040, RZN69_21590.
  UDP-glucose => UDP-glucuronate. UDP-glucose + H2O + 2 NAD+ <=> UDP-glucuronate + 2 NADH + 2 H+ (R00286, EC 1.1.1.22). Catalysed by UDPglucose 6-dehydrogenase: RZN69_07355.
  beta-D-Glucuronoside => D-Glucuronate. H2O + beta-D-Glucuronoside <=> D-Glucuronate + Alcohol (R01478, EC 3.2.1.31). Catalysed by beta-glucuronidase: RZN69_10100, RZN69_22100.
  Thiamin monophosphate => Thiamine. Thiamin monophosphate + H2O <=> Thiamine + Orthophosphate (R02135, EC 3.1.3.1). Catalysed by alkaline phosphatase: RZN69_07785.
  8-Amino-7-(carboxyamino)nonanoate => Dethiobiotin. 8-Amino-7-(carboxyamino)nonanoate + ATP <=> Dethiobiotin + ADP + Orthophosphate (R12934, EC 6.3.3.3). Catalysed by dethiobiotin synthetase: RZN69_01875.
  Chorismate => 4-Amino-4-deoxychorismate. Chorismate + L-Glutamine <=> 4-Amino-4-deoxychorismate + L-Glutamate (R01716, EC 2.6.1.85). Catalysed by para-aminobenzoate synthetase component I: pabB (RZN69_21275).
  Heme => Heme O. Heme + H2O + trans,trans-Farnesyl diphosphate <=> Heme O + Diphosphate (R07411, EC 2.5.1.141). Catalysed by heme o synthase: cyoE (RZN69_16810).
  Heme O => Heme A. Heme O + H2O + 2 Acceptor <=> Heme A + 2 Reduced acceptor (R07412, EC 1.17.99.9). Catalysed by heme a synthase: RZN69_16805.
  GTP => 7,8-Dihydroneopterin 3'-triphosphate. GTP + H2O <=> 7,8-Dihydroneopterin 3'-triphosphate + Formate (R00424, EC 3.5.4.16). Catalysed by GTP cyclohydrolase IB: folE2.
  7,8-Dihydroneopterin 3'-triphosphate => 6-Pyruvoyltetrahydropterin. 7,8-Dihydroneopterin 3'-triphosphate <=> 6-Pyruvoyltetrahydropterin + Triphosphate (R04286, EC 4.2.3.12). Catalysed by 6-pyruvoyltetrahydropterin/6-carboxytetrahydropterin synthase: RZN69_05630.
  4-Methyl-5-(2-phosphooxyethyl)thiazole + 4-Amino-5-hydroxymethyl-2-methylpyrimidine diphosphate => Thiamin monophosphate. 4-Amino-5-hydroxymethyl-2-methylpyrimidine diphosphate + 4-Methyl-5-(2-phosphooxyethyl)thiazole <=> Diphosphate + Thiamin monophosphate (R03223, EC 2.5.1.3). Catalysed by thiamine-phosphate pyrophosphorylase: thiE.
  NAD+ => NADP+. ATP + NAD+ <=> ADP + NADP+ (R00104, EC 2.7.1.23). Catalysed by NAD+ kinase: RZN69_10610.
  Dihydrofolate <=> Folate. Dihydrofolate + NAD+ <=> Folate + NADH + H+ (R02235, EC 1.5.1.3). Catalysed by dihydrofolate reductase: RZN69_03345, RZN69_06415.
  Folate => Tetrahydrofolate. Tetrahydrofolate + 2 NAD+ <=> Folate + 2 NADH + 2 H+ (R00937, EC 1.5.1.3). Catalysed by dihydrofolate reductase: RZN69_03345, RZN69_06415.
  Tetrahydrofolate <=> THF-L-glutamate. ATP + Tetrahydrofolate + L-Glutamate <=> ADP + Orthophosphate + THF-L-glutamate (R00942, EC 6.3.2.17). Catalysed by dihydrofolate synthase / folylpolyglutamate synthase: RZN69_05620.
  Folate => Tetrahydrofolate. Tetrahydrofolate + 2 NADP+ <=> Folate + 2 NADPH + 2 H+ (R00940, EC 1.5.1.3). Catalysed by dihydrofolate reductase: RZN69_03345, RZN69_06415.
  Dihydrofolate <=> Folate. Dihydrofolate + NADP+ <=> Folate + NADPH + H+ (R02236, EC 1.5.1.3). Catalysed by dihydrofolate reductase: RZN69_03345, RZN69_06415.
  UDP-glucuronate <=> UDP-D-galacturonate (R01385, EC 5.1.3.6). Catalysed by UDP-glucuronate 4-epimerase: RZN69_07375.
  4-Amino-5-hydroxymethyl-2-methylpyrimidine => 4-Amino-2-methyl-5-(phosphooxymethyl)pyrimidine. ATP + 4-Amino-5-hydroxymethyl-2-methylpyrimidine <=> ADP + 4-Amino-2-methyl-5-(phosphooxymethyl)pyrimidine (R03471, EC 2.7.1.49). Catalysed by hydroxymethylpyrimidine/phosphomethylpyrimidine kinase: thiD.
  Enzyme N6-(dihydrolipoyl)lysine <=> Enzyme N6-(lipoyl)lysine. Enzyme N6-(dihydrolipoyl)lysine + NAD+ <=> Enzyme N6-(lipoyl)lysine + NADH + H+ (R07618, EC 1.8.1.4). Catalysed by dihydrolipoyl dehydrogenase: lpdA (RZN69_03910), lpdA (RZN69_07745).
  L-Methionine => S-Adenosyl-L-methionine. Orthophosphate + Diphosphate + S-Adenosyl-L-methionine <=> ATP + L-Methionine + H2O (R00177, EC 2.5.1.6). Catalysed by S-adenosylmethionine synthetase: metK (RZN69_04055).
  Cob(I)alamin => Cobamide coenzyme. ATP + Cob(I)alamin <=> Triphosphate + Cobamide coenzyme (R01492, EC 2.5.1.17). Catalysed by cob(I)alamin adenosyltransferase: RZN69_05250, RZN69_11830.
  L-Cysteine => [Enzyme]-S-sulfanylcysteine. [Enzyme]-cysteine + L-Cysteine <=> [Enzyme]-S-sulfanylcysteine + L-Alanine (R07460, EC 2.8.1.7). Catalysed by cysteine desulfurase: RZN69_13190.
  7,8-Dihydrobiopterin => Tetrahydrobiopterin. Tetrahydrobiopterin + NADP+ <=> 7,8-Dihydrobiopterin + NADPH + H+ (R11765, EC 1.5.1.3). Catalysed by dihydrofolate reductase: RZN69_03345, RZN69_06415.
  THF-polyglutamate <=> THF-polyglutamate. ATP + THF-polyglutamate(n) + L-Glutamate <=> ADP + Orthophosphate + THF-polyglutamate(n+1) (R04241, EC 6.3.2.17). Catalysed by dihydrofolate synthase / folylpolyglutamate synthase: RZN69_05620.

The pathway described above: Biosynthesis of cofactors - Rubellicoccus peritrichatus
KEGG pathway puo01240
Class: Pathway map

[Modules complete in this genome]
  Tetrahydrofolate biosynthesis, GTP => THF (M00126)
  NAD biosynthesis, aspartate => quinolinate => NAD (M00115)
  Pantothenate biosynthesis, valine/L-aspartate => pantothenate (M00119)
  Coenzyme A biosynthesis, pantothenate => CoA (M00120)
  Heme biosynthesis, plants and bacteria, glutamate => heme (M00121)
  Biotin biosynthesis, pimeloyl-ACP/CoA => biotin (M00123)
  Molybdenum cofactor biosynthesis, GTP => molybdenum cofactor (M00880)
